Pantoea.dispersa_17_model (LanCong07/maize): Pyruvate metabolism
Organism: Pantoea dispersa
6 reactions and 2 genes.
The model file names no subsystems; reactions are grouped by the subsystem or pathway that their identifiers have in BiGG, VMH, KEGG or MetaCyc, so a group may be only a fragment of its pathway.

1. AADb
   Acetate + ATP <-> Acetyl-adenylate + Diphosphate  (cytosol)

2. AADa
   Acetyl-adenylate + CoA <-> Acetyl-CoA + AMP  (cytosol)

3. Acetaldehyde dehydrogenase (acetylating), EC 1.2.1.10
   Acetaldehyde + CoA + NAD+ <-> Acetyl-CoA + H+ + NADH  (cytosol)
   Genes: bin3_SPAdes_re_assembly_contigs_fa_35

4. Succinyl-CoA:acetate CoA transferase, EC 2.8.3.18
   Acetate + Succinyl-CoA <-> Acetyl-CoA + Succinate  (cytosol)

5. Alcohol dehydrogenase (ethanol), EC 1.1.1.1, 1.1.1.71
   Ethanol + NAD+ <-> Acetaldehyde + H+ + NADH  (cytosol)
   Genes: bin3_SPAdes_re_assembly_contigs_fa_35

6. Pyruvate formate lyase, EC 2.3.1.54
   CoA + Pyruvate -> Acetyl-CoA + Formate  (cytosol)
   Genes: bin3_SPAdes_re_assembly_contigs_fa_24

Genes: bin3_SPAdes_re_assembly_contigs_fa_35, bin3_SPAdes_re_assembly_contigs_fa_24